Pathway: Phenylalanine, tyrosine and tryptophan biosynthesis - Xylella fastidiosa Temecula1
KEGG pathway xft00400
Organism: Xylella fastidiosa Temecula1 (Prokaryotes > Bacteria > other Gammaproteobacteria > Xylella)
The steps and any description are KEGG's general ones. This genome's genes are matched to them by orthology.
Class: Metabolism > Amino acid metabolism

## Shikimate pathway, phosphoenolpyruvate + erythrose-4P => chorismate (module M00022, complete in this genome)
1. Phosphoenolpyruvate + D-Erythrose 4-phosphate => 2-Dehydro-3-deoxy-D-arabino-heptonate 7-phosphate. Phosphoenolpyruvate + D-Erythrose 4-phosphate + H2O <=> 2-Dehydro-3-deoxy-D-arabino-heptonate 7-phosphate + Orthophosphate (R01826, EC 2.5.1.54). Catalysed by 3-deoxy-7-phosphoheptulonate synthase: aroG (PD_0018).
2. 2-Dehydro-3-deoxy-D-arabino-heptonate 7-phosphate => 3-Dehydroquinate. 2-Dehydro-3-deoxy-D-arabino-heptonate 7-phosphate <=> 3-Dehydroquinate + Orthophosphate (R03083, EC 4.2.3.4). Catalysed by 3-dehydroquinate synthase: aroB (PD_0581).
3. 3-Dehydroquinate <=> 3-Dehydroshikimate. 3-Dehydroquinate <=> 3-Dehydroshikimate + H2O (R03084, EC 4.2.1.10). Catalysed by 3-dehydroquinate dehydratase II: aroQ (PD_0034).
4. 3-Dehydroshikimate <=> Shikimate. Shikimate + NADP+ <=> 3-Dehydroshikimate + NADPH + H+ (R02413, EC 1.1.1.25). Catalysed by shikimate dehydrogenase: aroE (PD_1532).
5. Shikimate => Shikimate 3-phosphate. ATP + Shikimate <=> ADP + Shikimate 3-phosphate (R02412, EC 2.7.1.71). Catalysed by shikimate kinase: aroK (PD_0582).
6. Shikimate 3-phosphate <=> 5-O-(1-Carboxyvinyl)-3-phosphoshikimate. Phosphoenolpyruvate + Shikimate 3-phosphate <=> Orthophosphate + 5-O-(1-Carboxyvinyl)-3-phosphoshikimate (R03460, EC 2.5.1.19). Catalysed by 3-phosphoshikimate 1-carboxyvinyltransferase: aroA (PD_1356).
7. 5-O-(1-Carboxyvinyl)-3-phosphoshikimate => Chorismate. 5-O-(1-Carboxyvinyl)-3-phosphoshikimate <=> Chorismate + Orthophosphate (R01714, EC 4.2.3.5). Catalysed by chorismate synthase: aroC (PD_0607).

## Tryptophan biosynthesis, chorismate => tryptophan (module M00023, complete in this genome)
1. Chorismate => Anthranilate. Chorismate + Ammonia <=> Anthranilate + Pyruvate + H2O (R00985, EC 4.1.3.27). Catalysed by anthranilate synthase component I: trpE (PD_0170); anthranilate synthase component II: trpD (PD_0171), trpD (PD_0876). Alternatively: Chorismate + L-Glutamine <=> Anthranilate + Pyruvate + L-Glutamate (R00986, EC 4.1.3.27). Catalysed by anthranilate synthase component I: trpE; anthranilate synthase component II: trpD.
2. Anthranilate <=> N-(5-Phospho-D-ribosyl)anthranilate. N-(5-Phospho-D-ribosyl)anthranilate + Diphosphate <=> Anthranilate + 5-Phospho-alpha-D-ribose 1-diphosphate (R01073, EC 2.4.2.18). Catalysed by anthranilate phosphoribosyltransferase: trpD (PD_0172).
3. N-(5-Phospho-D-ribosyl)anthranilate <=> 1-(2-Carboxyphenylamino)-1-deoxy-D-ribulose 5-phosphate (R03509, EC 5.3.1.24). Catalysed by phosphoribosylanthranilate isomerase: trpF (PD_0611).
4. 1-(2-Carboxyphenylamino)-1-deoxy-D-ribulose 5-phosphate <=> Indoleglycerol phosphate. 1-(2-Carboxyphenylamino)-1-deoxy-D-ribulose 5-phosphate <=> Indoleglycerol phosphate + CO2 + H2O (R03508, EC 4.1.1.48). Catalysed by indole-3-glycerol phosphate synthase: trpC (PD_0173).
5. Indoleglycerol phosphate <=> L-Tryptophan. L-Serine + Indoleglycerol phosphate <=> L-Tryptophan + D-Glyceraldehyde 3-phosphate + H2O (R02722, EC 4.2.1.20). Catalysed by tryptophan synthase alpha chain: trpA (PD_0613); tryptophan synthase beta chain: trpB (PD_0612).

## Phenylalanine biosynthesis, chorismate => phenylpyruvate => phenylalanine (module M00024, complete in this genome)
1. Chorismate <=> Prephenate (R01715, EC 5.4.99.5). Catalysed by chorismate mutase: pheA (PD_0426); chorismate mutase / prephenate dehydratase: pheA (PD_1357).
2. Prephenate => Phenylpyruvate. Prephenate <=> Phenylpyruvate + H2O + CO2 (R01373, EC 4.2.1.51). Catalysed by chorismate mutase / prephenate dehydratase: pheA.
3. Phenylpyruvate <=> L-Phenylalanine. L-Phenylalanine + 2-Oxoglutarate <=> Phenylpyruvate + L-Glutamate (R00694, EC 2.6.1.57, 2.6.1.9). Catalysed by histidinol-phosphate aminotransferase: hisC (PD_1266); aromatic-amino-acid transaminase: tyrB (PD_0026).

## Tyrosine biosynthesis, chorismate => HPP => tyrosine (module M00025, complete in this genome)
1. Chorismate <=> Prephenate. Reaction R01715 (pheA), as in step 1 of module M00024.
2. Prephenate <=> 3-(4-Hydroxyphenyl)pyruvate. Prephenate + NAD+ <=> 3-(4-Hydroxyphenyl)pyruvate + CO2 + NADH + H+ (R01728, EC 1.3.1.12). Catalysed by prephenate dehydrogenase: tyrA (PD_1368).
3. 3-(4-Hydroxyphenyl)pyruvate <=> L-Tyrosine. L-Tyrosine + 2-Oxoglutarate <=> 3-(4-Hydroxyphenyl)pyruvate + L-Glutamate (R00734, EC 2.6.1.57, 2.6.1.9). Catalysed by histidinol-phosphate aminotransferase: hisC; aromatic-amino-acid transaminase: tyrB.

## Further reactions
  Prephenate => L-Arogenate. Oxaloacetate + L-Arogenate <=> L-Aspartate + Prephenate (R01731, EC 2.6.1.57). Catalysed by aromatic-amino-acid transaminase: tyrB.
  L-Arogenate => L-Phenylalanine. L-Arogenate <=> L-Phenylalanine + H2O + CO2 (R00691, EC 4.2.1.51). Catalysed by chorismate mutase / prephenate dehydratase: pheA.
  Chorismate => 3-Hydroxybenzoate. Chorismate <=> 3-Hydroxybenzoate + Pyruvate (R10597, EC 4.1.3.45). Catalysed by chorismate lyase / 3-hydroxybenzoate synthase: fkbO (PD_1889).
  Indoleglycerol phosphate <=> Indole. Indoleglycerol phosphate <=> Indole + D-Glyceraldehyde 3-phosphate (R02340, EC 4.2.1.20). Catalysed by tryptophan synthase alpha chain: trpA; tryptophan synthase beta chain: trpB.
  Indole => L-Tryptophan. L-Serine + Indole <=> L-Tryptophan + H2O (R00674, EC 4.2.1.20). Catalysed by tryptophan synthase alpha chain: trpA; tryptophan synthase beta chain: trpB.

## Modules complete in this genome
  Shikimate pathway, phosphoenolpyruvate + erythrose-4P => chorismate (M00022)
  Tryptophan biosynthesis, chorismate => tryptophan (M00023)
  Phenylalanine biosynthesis, chorismate => phenylpyruvate => phenylalanine (M00024)
  Tyrosine biosynthesis, chorismate => HPP => tyrosine (M00025)
